Path2Models BMID000000140850: Benzoxazinoid biosynthesis
Organism: Sulfolobus islandicus (strain L.D.8.5 / Lassen #2)
1 reaction and 2 genes.
The model assigns no subsystems; reactions are grouped by the KEGG pathway of their KEGG reaction, so a group may be only a fragment of its pathway. Arrows are two-way because the pipeline did not curate directions.

1. (1S,2R)-1-C-(indol-3-yl)glycerol 3-phosphate D-glyceraldehyde-3-phosphate-lyase (MNXR5141_i), EC 4.1.2.8, 4.2.1.20
   indole + D-glyceraldehyde 3-phosphate <-> (1S,2R)-1-C-(indol-3-yl)glycerol 3-phosphate(2-)  (intracellular)
   Genes: LD85_1443 or MetaCyc_GHS5_1423_MONOMER

Genes: LD85_1443, MetaCyc_GHS5_1423_MONOMER